Listeria_grayi_DSM_20601 (opencobra/cobratoolbox): Transport, extracellular (part 2 of 2)
Organism: Listeria grayi DSM 20601
161 reactions and 134 genes.

75. Transport of Glycylleucine by the Apical Pept1 Amino Acid Transporters
   Glycylleucine [extracellular space] + H+ [extracellular space] => Glycylleucine [cytosol] + H+ [cytosol]
   Genes: (525367.9.peg.1310 and 525367.9.peg.1311 and 525367.9.peg.1313 and 525367.9.peg.1314) or 525367.9.peg.1378 or 525367.9.peg.1431 or 525367.9.peg.1869 or 525367.9.peg.2035 or 525367.9.peg.2147 or (525367.9.peg.724 and 525367.9.peg.726 and 525367.9.peg.727 and 525367.9.peg.728) or 525367.9.peg.784

76. Glycyl-L-methionine transport via ABC system
   ATP [cytosol] + Glycyl-L-methionine [extracellular space] + H2O [cytosol] => ADP [cytosol] + Glycyl-L-methionine [cytosol] + H+ [cytosol] + phosphate [cytosol]
   Genes: (525367.9.peg.1310 and 525367.9.peg.1311 and 525367.9.peg.1313 and 525367.9.peg.1314) or 525367.9.peg.1378 or 525367.9.peg.1431 or 525367.9.peg.1869 or 525367.9.peg.2035 or 525367.9.peg.2147 or (525367.9.peg.724 and 525367.9.peg.726 and 525367.9.peg.727 and 525367.9.peg.728) or 525367.9.peg.784

77. Glycyl-L-phenylalanine transport via ABC system
   ATP [cytosol] + Glycylphenylalanine [extracellular space] + H2O [cytosol] => ADP [cytosol] + Glycylphenylalanine [cytosol] + H+ [cytosol] + phosphate [cytosol]
   Genes: (525367.9.peg.1310 and 525367.9.peg.1311 and 525367.9.peg.1313 and 525367.9.peg.1314) or 525367.9.peg.1378 or 525367.9.peg.1431 or 525367.9.peg.1869 or 525367.9.peg.2035 or 525367.9.peg.2147 or (525367.9.peg.724 and 525367.9.peg.726 and 525367.9.peg.727 and 525367.9.peg.728) or 525367.9.peg.784

78. Glycyl-L-proline transport via ABC system
   ATP [cytosol] + Glycylproline [extracellular space] + H2O [cytosol] => ADP [cytosol] + Glycylproline [cytosol] + H+ [cytosol] + phosphate [cytosol]
   Genes: (525367.9.peg.1310 and 525367.9.peg.1311 and 525367.9.peg.1313 and 525367.9.peg.1314) or 525367.9.peg.1378 or 525367.9.peg.1431 or 525367.9.peg.1869 or 525367.9.peg.2035 or 525367.9.peg.2147 or (525367.9.peg.724 and 525367.9.peg.726 and 525367.9.peg.727 and 525367.9.peg.728) or 525367.9.peg.784

79. Glycyl-L-tyrosine transport via ABC system
   ATP [cytosol] + Glycyl-L-tyrosine [extracellular space] + H2O [cytosol] => ADP [cytosol] + Glycyl-L-tyrosine [cytosol] + H+ [cytosol] + phosphate [cytosol]
   Genes: (525367.9.peg.1310 and 525367.9.peg.1311 and 525367.9.peg.1313 and 525367.9.peg.1314) or 525367.9.peg.1378 or 525367.9.peg.1431 or 525367.9.peg.1869 or 525367.9.peg.2035 or 525367.9.peg.2147 or (525367.9.peg.724 and 525367.9.peg.726 and 525367.9.peg.727 and 525367.9.peg.728) or 525367.9.peg.784

80. Glycine Reversible Transport via Proton Symport
   Glycine [extracellular space] + H+ [extracellular space] <=> Glycine [cytosol] + H+ [cytosol]
   Genes: 525367.9.peg.1315

81. H2O Transport via Diffusion
   H2O [extracellular space] <=> H2O [cytosol]

82. hydrogen transport
   Hydrogen [cytosol] <=> Hydrogen [extracellular space]

83. Fatty Acid Transport via Diffusion
   Hexadecanoate (n-C16:0) [extracellular space] <=> Hexadecanoate (n-C16:0) [cytosol]

84. Mercury (Hg+2) ABC transporter
   ATP [cytosol] + H2O [cytosol] + Hg2+ [cytosol] => ADP [cytosol] + H+ [cytosol] + Hg2+ [extracellular space] + phosphate [cytosol]
   Genes: 525367.9.peg.1042 or 525367.9.peg.22 or 525367.9.peg.2496

85. L-histidine reversible transport via proton symport
   H+ [extracellular space] + L-histidine [extracellular space] <=> H+ [cytosol] + L-histidine [cytosol]

86. Hypoxanthine transport irreversible
   Hypoxanthine [extracellular space] => Hypoxanthine [cytosol]
   Genes: 525367.9.peg.679

87. Indole-3-acetate transport in via proton symport reversible
   H+ [extracellular space] + indole-3-acetate [extracellular space] <=> H+ [cytosol] + indole-3-acetate [cytosol]

88. Inosine Transport in via Proton Symport, Reversible
   H+ [extracellular space] + Inosine [extracellular space] <=> H+ [cytosol] + Inosine [cytosol]
   Genes: 525367.9.peg.1422

89. Isobutyrate transport via proton symport
   H+ [extracellular space] + Isobutyrate, 2-Methylpropanoate [extracellular space] <=> H+ [cytosol] + Isobutyrate, 2-Methylpropanoate [cytosol]

90. Isocaproate transport via proton symport
   H+ [extracellular space] + Isocaproate [extracellular space] <=> H+ [cytosol] + Isocaproate [cytosol]

91. Isovalerate transport via proton symport
   H+ [extracellular space] + Isovalerate, 3-Methylbutanoate [extracellular space] <=> H+ [cytosol] + Isovalerate, 3-Methylbutanoate [cytosol]

92. lactose transport via ABC system (import)
   ATP [cytosol] + H2O [cytosol] + Lactose [extracellular space] => ADP [cytosol] + H+ [cytosol] + Lactose [cytosol] + phosphate [cytosol]

93. L-leucine reversible transport via proton symport
   H+ [extracellular space] + L-leucine [extracellular space] <=> H+ [cytosol] + L-leucine [cytosol]

94. L-lysine reversible transport via proton symport
   H+ [extracellular space] + L-lysinium(1+) [extracellular space] <=> H+ [cytosol] + L-lysinium(1+) [cytosol]
   Genes: 525367.9.peg.1552

95. maltohexaose transport via ABC system
   ATP [cytosol] + H2O [cytosol] + Maltohexaose [extracellular space] => ADP [cytosol] + H+ [cytosol] + Maltohexaose [cytosol] + phosphate [cytosol]
   Genes: (525367.9.peg.1246 and 525367.9.peg.1247 and 525367.9.peg.1248) or 525367.9.peg.1651 or 525367.9.peg.2430

96. Maltotriose transport via ABC system, EC 3.6.3
   ATP [cytosol] + H2O [cytosol] + maltotriose [extracellular space] => ADP [cytosol] + H+ [cytosol] + maltotriose [cytosol] + phosphate [cytosol]
   Genes: (525367.9.peg.1246 and 525367.9.peg.1247 and 525367.9.peg.1248) or (525367.9.peg.1246 and 525367.9.peg.1247 and 525367.9.peg.1248 and 525367.9.peg.1651 and 525367.9.peg.2430) or (525367.9.peg.1246 and 525367.9.peg.1651 and 525367.9.peg.2430)

97. maltose transport via ABC system, EC 3.6.3.19
   ATP [cytosol] + H2O [cytosol] + Maltose [extracellular space] => ADP [cytosol] + H+ [cytosol] + Maltose [cytosol] + phosphate [cytosol]
   Genes: (525367.9.peg.1138 and 525367.9.peg.1139 and 525367.9.peg.1143) or 525367.9.peg.1180 or (525367.9.peg.1246 and 525367.9.peg.1247 and 525367.9.peg.1248) or (525367.9.peg.1246 and 525367.9.peg.1247 and 525367.9.peg.1248 and 525367.9.peg.1651 and 525367.9.peg.2430) or (525367.9.peg.1246 and 525367.9.peg.1651 and 525367.9.peg.2430)

98. mannotriose transport via ABC transporter
   ATP [cytosol] + H2O [cytosol] + mannotriose (beta-1,4) [extracellular space] => ADP [cytosol] + H+ [cytosol] + mannotriose (beta-1,4) [cytosol] + phosphate [cytosol]

99. D-mannose transport via PEP:Pyr PTS
   D-Mannose [extracellular space] + Phosphoenolpyruvate [cytosol] => D-Mannose 6-phosphate [cytosol] + pyruvate [cytosol]
   Genes: 525367.9.peg.1214 and 525367.9.peg.1215 and 525367.9.peg.1216 and 525367.9.peg.19 and 525367.9.peg.20

100. L-methionyl-L-alanine transport via ABC system
   ATP [cytosol] + H2O [cytosol] + L-methionyl-L-alanine [extracellular space] => ADP [cytosol] + H+ [cytosol] + L-methionyl-L-alanine [cytosol] + phosphate [cytosol]
   Genes: (525367.9.peg.1310 and 525367.9.peg.1311 and 525367.9.peg.1313 and 525367.9.peg.1314) or 525367.9.peg.1378 or 525367.9.peg.1431 or 525367.9.peg.1869 or 525367.9.peg.2035 or 525367.9.peg.2147 or (525367.9.peg.724 and 525367.9.peg.726 and 525367.9.peg.727 and 525367.9.peg.728) or 525367.9.peg.784

101. D-methionine transport via ABC system
   ATP [cytosol] + H2O [cytosol] + D-Methionine [extracellular space] => ADP [cytosol] + H+ [cytosol] + D-Methionine [cytosol] + phosphate [cytosol]
   Genes: (525367.9.peg.1184 and 525367.9.peg.1186) or (525367.9.peg.2332 and 525367.9.peg.2333)

102. L-methionine S-oxide transport via ABC system
   ATP [cytosol] + H2O [cytosol] + L-Methionine Sulfoxide [extracellular space] => ADP [cytosol] + H+ [cytosol] + L-Methionine Sulfoxide [cytosol] + phosphate [cytosol]
   Genes: (525367.9.peg.1184 and 525367.9.peg.1186) or (525367.9.peg.2332 and 525367.9.peg.2333)

103. L-methionine-S-oxide reductase, reversible
   L-Methionine Sulfoxide + Reduced thioredoxin <=> H2O + L-methionine + Oxidized thioredoxin  (cytosol)
   Genes: 525367.9.peg.1035 or 525367.9.peg.99

104. L-methionine R-oxide transport via ABC system
   ATP [cytosol] + H2O [cytosol] + L-methionine-R-sulfoxide [extracellular space] => ADP [cytosol] + H+ [cytosol] + L-methionine-R-sulfoxide [cytosol] + phosphate [cytosol]
   Genes: (525367.9.peg.1184 and 525367.9.peg.1186) or (525367.9.peg.2332 and 525367.9.peg.2333)

105. L-methionine transport via ABC system
   ATP [cytosol] + H2O [cytosol] + L-methionine [extracellular space] => ADP [cytosol] + H+ [cytosol] + L-methionine [cytosol] + phosphate [cytosol]
   Genes: (525367.9.peg.1184 and 525367.9.peg.1186) or (525367.9.peg.2332 and 525367.9.peg.2333)

106. mannitol transport via PEP:Pyr PTS
   D-Mannitol [extracellular space] + Phosphoenolpyruvate [cytosol] => D-Mannitol 1-phosphate [cytosol] + pyruvate [cytosol]
   Genes: 525367.9.peg.19 and 525367.9.peg.2015 and 525367.9.peg.2017

107. manganese transport via ABC system, EC 3.6.3.35
   ATP [cytosol] + H2O [cytosol] + Mn2+ [extracellular space] => ADP [cytosol] + H+ [cytosol] + Mn2+ [cytosol] + phosphate [cytosol]
   Genes: 525367.9.peg.2400 and 525367.9.peg.2401 and 525367.9.peg.2402

108. manganese transport in via proton symport
   H+ [extracellular space] + Mn2+ [extracellular space] => H+ [cytosol] + Mn2+ [cytosol]
   Genes: 525367.9.peg.110

109. Nicotinic acid transport by proton symport reversible
   H+ [cytosol] + Nicotinate [cytosol] <=> H+ [extracellular space] + Nicotinate [extracellular space]

110. Sodium Proton Antiporter (H:Na Is 1:1)
   H+ [extracellular space] + Sodium [cytosol] <=> H+ [cytosol] + Sodium [extracellular space]
   Genes: 525367.9.peg.1556 or 525367.9.peg.1556 or 525367.9.peg.513

111. Uptake of Nicotinamide Acid
   Nicotinamide [extracellular space] => Nicotinamide [cytosol]

112. Transport of Ammonium ion
   Ammonium [extracellular space] <=> Ammonium [cytosol]
   Genes: 525367.9.peg.372

113. nitrate transport via ABC system
   ATP [cytosol] + H2O [cytosol] + Nitrate [extracellular space] => ADP [cytosol] + H+ [cytosol] + Nitrate [cytosol] + phosphate [cytosol]
   Genes: 525367.9.peg.1257

114. O2 Transport (Diffusion)
   O2 [extracellular space] <=> O2 [cytosol]

115. Fatty Acid Transport via Diffusion
   octadecanoate (n-C18:0) [extracellular space] <=> octadecanoate (n-C18:0) [cytosol]

116. Oxalate secretion by diffusion
   oxalate(2-) [cytosol] => oxalate(2-) [extracellular space]

117. Lead (Pb+2) ABC transporter
   ATP [cytosol] + H2O [cytosol] + Lead [cytosol] => ADP [cytosol] + H+ [cytosol] + Lead [extracellular space] + phosphate [cytosol]
   Genes: 525367.9.peg.1042 or 525367.9.peg.22 or 525367.9.peg.2496

118. L-phenylalanine reversible transport via proton symport
   H+ [extracellular space] + L-phenylalanine [extracellular space] <=> H+ [cytosol] + L-phenylalanine [cytosol]

119. phosphate transport via ABC system, EC 3.6.3.27
   ATP [cytosol] + H2O [cytosol] + phosphate [extracellular space] => ADP [cytosol] + H+ [cytosol] + 2 phosphate [cytosol]
   Genes: 525367.9.peg.2225 and 525367.9.peg.2226 and 525367.9.peg.2227 and 525367.9.peg.2228 and 525367.9.peg.2229

120. Transport of Orthophosphate
   H+ [extracellular space] + phosphate [extracellular space] <=> H+ [cytosol] + phosphate [cytosol]
   Genes: 525367.9.peg.1448 or 525367.9.peg.687

121. Diphosphate export via proton symport
   H+ [cytosol] + Diphosphate [cytosol] => H+ [extracellular space] + Diphosphate [extracellular space]
   Genes: 525367.9.peg.1448 or 525367.9.peg.687

122. Putrescine-ABC transport, EC 3.6.3.31
   ATP [cytosol] + H2O [cytosol] + Putrescine [extracellular space] => ADP [cytosol] + H+ [cytosol] + phosphate [cytosol] + Putrescine [cytosol]
   Genes: 525367.9.peg.1563 and 525367.9.peg.1564 and 525367.9.peg.1565 and 525367.9.peg.1566

123. Transport of Pyridoxamine via Diffusion
   Pyridoxamine [extracellular space] <=> Pyridoxamine [cytosol]
   Genes: 525367.9.peg.1359

124. Transport of Pyridoxine via Diffusion
   Pyridoxine [extracellular space] <=> Pyridoxine [cytosol]
   Genes: 525367.9.peg.1359

125. Transport of Pyridoxal
   Pyridoxal [extracellular space] <=> Pyridoxal [cytosol]
   Genes: 525367.9.peg.1359

126. riboflavin transport in via proton symport reversible
   H+ [extracellular space] + Riboflavin [extracellular space] <=> H+ [cytosol] + Riboflavin [cytosol]
   Genes: 525367.9.peg.1699

127. D-ribose transport via ABC system, EC 3.6.3.17
   ATP [cytosol] + H2O [cytosol] + D-ribose [extracellular space] => ADP [cytosol] + H+ [cytosol] + phosphate [cytosol] + D-ribose [cytosol]

128. L-rhamnose transport via proton symport
   H+ [extracellular space] + L-Rhamnose [extracellular space] <=> H+ [cytosol] + L-Rhamnose [cytosol]

129. salicin transport via PEP:Pyr PTS
   Phosphoenolpyruvate [cytosol] + Salicin [extracellular space] => pyruvate [cytosol] + Salicin 6-phosphate [cytosol]
   Genes: (525367.9.peg.1302 and 525367.9.peg.19 and 525367.9.peg.20) or (525367.9.peg.1302 and 525367.9.peg.19 and 525367.9.peg.20) or (525367.9.peg.1302 and 525367.9.peg.19 and 525367.9.peg.20) or (525367.9.peg.1327 and 525367.9.peg.19 and 525367.9.peg.20) or (525367.9.peg.1327 and 525367.9.peg.19 and 525367.9.peg.20) or (525367.9.peg.1327 and 525367.9.peg.19 and 525367.9.peg.20) or (525367.9.peg.1850 and 525367.9.peg.19 and 525367.9.peg.20) or (525367.9.peg.19 and 525367.9.peg.1958 and 525367.9.peg.20 and 525367.9.peg.753) or (525367.9.peg.19 and 525367.9.peg.20 and 525367.9.peg.2420) or (525367.9.peg.19 and 525367.9.peg.20 and 525367.9.peg.753) or (525367.9.peg.19 and 525367.9.peg.20 and 525367.9.peg.753)

130. L-serine reversible transport via proton symport
   H+ [extracellular space] + L-serine [extracellular space] <=> H+ [cytosol] + L-serine [cytosol]
   Genes: 525367.9.peg.1315

131. sulfate transport in via proton symport
   H+ [extracellular space] + sulfate [extracellular space] <=> H+ [cytosol] + sulfate [cytosol]

132. spermidine transport via ABC system, EC 3.6.3.31
   ATP [cytosol] + H2O [cytosol] + Spermidine [extracellular space] => ADP [cytosol] + H+ [cytosol] + phosphate [cytosol] + Spermidine [cytosol]
   Genes: 525367.9.peg.1563 and 525367.9.peg.1564 and 525367.9.peg.1565 and 525367.9.peg.1566

133. stachyose transport via ABC system (import)
   ATP [cytosol] + H2O [cytosol] + Stachyose [extracellular space] => ADP [cytosol] + H+ [cytosol] + phosphate [cytosol] + Stachyose [cytosol]

134. succinate transport via proton symport
   H+ [extracellular space] + Succinate [extracellular space] <=> H+ [cytosol] + Succinate [cytosol]

135. sucrose transport via PEP:Pyr PTS
   Phosphoenolpyruvate [cytosol] + Sucrose [extracellular space] => pyruvate [cytosol] + Sucrose 6-phosphate [cytosol]
   Genes: 525367.9.peg.19 and 525367.9.peg.20 and 525367.9.peg.600

136. taurine transport via ABC system, EC 3.6.3.36
   ATP [cytosol] + H2O [cytosol] + Taurine [extracellular space] => ADP [cytosol] + H+ [cytosol] + phosphate [cytosol] + Taurine [cytosol]
   Genes: 525367.9.peg.1257

137. Thymidine Transport in via Proton Symport Reversible
   H+ [extracellular space] + Thymidine [extracellular space] <=> H+ [cytosol] + Thymidine [cytosol]
   Genes: 525367.9.peg.1422

138. L-threonine reversible transport via proton symport
   H+ [extracellular space] + L-threonine [extracellular space] <=> H+ [cytosol] + L-threonine [cytosol]

139. trehalose transport via PEP:Pyr PTS, EC 2.7.1.69
   Phosphoenolpyruvate [cytosol] + Trehalose [extracellular space] => pyruvate [cytosol] + alpha,alpha-Trehalose 6-phosphate [cytosol]
   Genes: 525367.9.peg.1218 and 525367.9.peg.19 and 525367.9.peg.20

140. Tetradecanoate (Transport)
   tetradecanoate (n-C14:0) [extracellular space] <=> tetradecanoate (n-C14:0) [cytosol]

141. L-tyrosine reversible transport via proton symport
   H+ [extracellular space] + L-tyrosine [extracellular space] <=> H+ [cytosol] + L-tyrosine [cytosol]

142. uracil transport in via proton symport
   H+ [extracellular space] + uracil [extracellular space] => H+ [cytosol] + uracil [cytosol]
   Genes: 525367.9.peg.1054

143. Urea Transport via Facilitate Diffusion
   Urea [extracellular space] <=> Urea [cytosol]

144. Uridine Transport in via Proton Symport Reversible
   H+ [extracellular space] + Uridine [extracellular space] <=> H+ [cytosol] + Uridine [cytosol]
   Genes: 525367.9.peg.1422

145. L-valine reversible transport via proton symport
   H+ [extracellular space] + L-valine [extracellular space] <=> H+ [cytosol] + L-valine [cytosol]

146. xanthine transport in via proton symport
   H+ [extracellular space] + Xanthine [extracellular space] => H+ [cytosol] + Xanthine [cytosol]
   Genes: 525367.9.peg.1759

147. D-xylose transport via ABC system
   ATP [cytosol] + H2O [cytosol] + aldehydo-D-xylose [extracellular space] => ADP [cytosol] + H+ [cytosol] + phosphate [cytosol] + aldehydo-D-xylose [cytosol]

148. Major Facilitator(MFS) TCDB:2.A.1.14.6
   Chloride [extracellular space] <=> Chloride [cytosol]

149. Copper transport via ABC system, EC 3.6.3.4
   ATP [cytosol] + Cu2+ [extracellular space] + H2O [cytosol] => ADP [cytosol] + Cu2+ [cytosol] + H+ [cytosol] + phosphate [cytosol]
   Genes: 525367.9.peg.1042 or 525367.9.peg.22 or 525367.9.peg.2496

150. Copper export via ATPase, EC 3.6.3, 3.6.3.4
   ATP [cytosol] + Cu2+ [cytosol] + H2O [cytosol] => ADP [cytosol] + Cu2+ [extracellular space] + H+ [cytosol] + phosphate [cytosol]
   Genes: 525367.9.peg.1042 or 525367.9.peg.22 or 525367.9.peg.2496

151. malate-H+/na1[c]-lactate antiporter
   2 H+ [extracellular space] + (S)-lactate [cytosol] + (S)-malate(2-) [extracellular space] + Sodium [cytosol] <=> 2 H+ [cytosol] + (S)-lactate [extracellular space] + (S)-malate(2-) [cytosol] + Sodium [extracellular space]
   Genes: 525367.9.peg.1197

152. L-lactate reversible transport via proton symport irreversible
   H+ [extracellular space] + (S)-lactate [extracellular space] => H+ [cytosol] + (S)-lactate [cytosol]

153. Na+ lactate / malate H+ antiporter
   H+ [cytosol] + (R)-lactate [extracellular space] + (S)-malate(2-) [cytosol] + Sodium [extracellular space] <=> H+ [extracellular space] + (R)-lactate [cytosol] + (S)-malate(2-) [extracellular space] + Sodium [cytosol]
   Genes: 525367.9.peg.1197

154. na1[c]/malate symporter
   (S)-malate(2-) [extracellular space] + Sodium [extracellular space] <=> (S)-malate(2-) [cytosol] + Sodium [cytosol]
   Genes: 525367.9.peg.1197

155. magnesium transport via ABC system, EC 3.6.3.2
   ATP [cytosol] + H2O [cytosol] + magnesium [extracellular space] => ADP [cytosol] + H+ [cytosol] + magnesium [cytosol] + phosphate [cytosol]

156. magnesium transport in/out via permease (no H+)
   magnesium [cytosol] <=> magnesium [extracellular space]
   Genes: 525367.9.peg.65 or 525367.9.peg.788

157. nitrite transport in via proton symport, reversible
   H+ [extracellular space] + Nitrite [extracellular space] <=> H+ [cytosol] + Nitrite [cytosol]
   Genes: 525367.9.peg.1514

158. nitrate transport in via nitrite antiport
   Nitrite [cytosol] + Nitrate [extracellular space] => Nitrite [extracellular space] + Nitrate [cytosol]

159. L-proline transport via ABC system
   ATP [cytosol] + H2O [cytosol] + L-proline [extracellular space] => ADP [cytosol] + H+ [cytosol] + phosphate [cytosol] + L-proline [cytosol]
   Genes: 525367.9.peg.474

160. L-Proline Reversible Transport via Proton Symport
   H+ [extracellular space] + L-proline [extracellular space] <=> H+ [cytosol] + L-proline [cytosol]
   Genes: 525367.9.peg.1440

161. L-proline export via diffusion
   L-proline [cytosol] => L-proline [extracellular space]
   Genes: 525367.9.peg.1440